Pathway: Exopolysaccharide biosynthesis - Staphylococcus aureus subsp. aureus USA300_TCH1516 (CA-MRSA)
KEGG pathway sax00543
Organism: Staphylococcus aureus subsp. aureus USA300_TCH1516 (CA-MRSA) (Prokaryotes > Bacteria > Bacilli > Staphylococcus)
Genes are placed on KEGG's reference pathway by orthology. The organism may not use every step.
Class: Metabolism > Glycan biosynthesis and metabolism

[Genes]
  USA300HOU_0774: hypothetical membrane protein [K02851; EC 2.7.8.33, 2.7.8.35]
  icaA (USA300HOU_2666): intercellular adhesion protein A [K11936; EC 2.4.1.-]
  icaD (USA300HOU_2667): intercellular adhesion protein D [K21461]
  cysE (USA300HOU_0522): serine O-acetyltransferase [K00640; EC 2.3.1.30]
